One subsystem of Mb_iAF692 (ankueken/network_reduction_by_balanced_complexes), a genome-scale metabolic model of an organism or community that the file does not name: 3 reactions and 1 gene.

1. glutamate 5 semialdehyde dehydrogenase, EC 1.2.1.41
   L Glutamate 5 phosphate + H + Nicotinamide adenine dinucleotide reduced -> L Glutamate 5 semialdehyde + NAD+ + Phosphate  (cytosol)
   Genes: MBd4812
   Note: PROTEIN_ASSOCIATION: ProA
PROTEIN_CLASS: 1.2.1.41

2. L glutamate 5 semialdehyde dehydratase reversible
   L Glutamate 5 semialdehyde -> 1 Pyrroline 5 carboxylate + H2O + H  (cytosol)
   Note: PROTEIN_ASSOCIATION:
PROTEIN_CLASS:

3. L glutamate 5 semialdehyde dehydratase reversible
   1 Pyrroline 5 carboxylate + H2O + H -> L Glutamate 5 semialdehyde  (cytosol)
   Note: PROTEIN_ASSOCIATION:
PROTEIN_CLASS:

Subsystem: Proline Biosynthesis